blankName (saracardoso/Metabolic_Models): Bile acid biosynthesis (part 2 of 2)
Organism: Homo sapiens
230 reactions and 97 genes.

- 3alpha,7alpha-dihydroxy-5beta-cholestan-26-al + NADPH + O2 -> 3alpha,7alpha-dihydroxy-5beta-cholestanate + H2O + NADP+ in the mitochondria. MAR01693 (EC 1.14.13.15), encoded by CYP27A1. PMID 1708392, 9660774. KEGG R08760; MetaNetX MNXR105423, MNXR124749. Closed in the default model.
- 3alpha,7alpha-dihydroxy-5beta-cholestan-26-al + H2O + NADP+ -> 3alpha,7alpha-dihydroxy-5beta-cholestanate + 2 H+ + NADPH in the mitochondria. RE1807M (EC 1.14.13.67), encoded by CYP27A1. PMID 9660774. MetaNetX MNXR103542. Closed in the default model.
- 5beta-cholestane-3alpha,7alpha,26-triol + H+ + NADPH + O2 -> 3alpha,7alpha-dihydroxy-5beta-cholestan-26-al + 2 H2O + NADP+ in the mitochondria. 5-Beta-Cytochrome P450, Family 27, Subfamily A, Polypeptide 1 (EC 1.14.13.15), encoded by CYP27A1. MetaNetX MNXR102269. Closed in the default model.
- 5beta-cholestane-3alpha,7alpha,26-triol + NAD+ -> 3alpha,7alpha-dihydroxy-5beta-cholestan-26-al + H+ + NADH in the mitochondria. RE1804M (EC 1.5.3.11), encoded by CYP27A1. PMID 9660774. Closed in the default model.
- 5beta-cholestane-3alpha,7alpha-diol + H+ + NADPH + O2 -> 5beta-cholestane-3alpha,7alpha,27-triol + H2O + NADP+ in the mitochondria. MAR01687 (EC 1.14.15.15), encoded by CYP27A1. PMID 11454857. Closed in the default model.
- 5beta-cholestane-3alpha,7alpha,27-triol + NAD+ -> 3alpha,7alpha-dihydroxy-5beta-cholestan-27-al + H+ + NADH in the mitochondria. MAR01689 (EC 1.14.15.15), encoded by CYP27A1. PMID 9660774. Closed in the default model.
- 3alpha,7alpha-dihydroxy-5beta-cholestan-27-al + H2O + NADP+ -> 3alpha,7alpha-dihydroxy-5beta-cholestanate + 2 H+ + NADPH in the mitochondria. MAR01691 (EC 1.14.13.15), encoded by CYP27A1. PMID 9660774. MetaNetX MNXR103542. Closed in the default model.
- 3alpha,7alpha-dihydroxy-5beta-cholestanate + ATP + CoA -> 25(R)DHCA-CoA + AMP + PPi in the endoplasmic reticulum. MAR01699 (EC 6.2.1.28, 6.2.1.7), encoded by SLC27A5 or SLC27A2. PMID 10198260, 12543708, 3183523. KEGG R08738; MetaNetX MNXR105206, MNXR108935. Closed in the default model.
- 3alpha,7alpha-dihydroxy-5beta-cholestanate + ATP + CoA -> 25(R)DHCA-CoA + AMP + PPi in the peroxisome. MAR01700 (EC 6.2.1.28, 6.2.1.7), encoded by SLC27A5 or SLC27A2. PMID 10198260, 12543708, 3183523. KEGG R08738; MetaNetX MNXR105206, MNXR108935. Closed in the default model.
- 25(R)DHCA-CoA -> 25(S)DHCA-CoA in the peroxisome. MAR01703 (EC 5.1.99.4), encoded by AMACR. PMID 7649182, 11060344, 10655068. KEGG R08739; MetaNetX MNXR124748. Closed in the default model.
- 25(S)DHCA-CoA + O2 -> 3alpha,7alpha-dihydroxy-5beta-cholest-24-enoyl-CoA + H2O2 in the peroxisome. MAR01704 (EC 1.17.99.3), encoded by ACOX2. PMID 8943006, 8387517. MetaNetX MNXR124227. Closed in the default model.
- 3alpha,7alpha-dihydroxy-5beta-cholest-24-enoyl-CoA + H2O -> (24R,25R)3alpha,7alpha,24-trihydroxy-5beta-cholestanoyl-CoA in the peroxisome. MAR01706 (EC 4.2.1.107), encoded by ACAA1 and EHHADH and HSD17B4. PMID 8902629. KEGG R04809; MetaNetX MNXR123029.
- (24R,25R)3alpha,7alpha,24-trihydroxy-5beta-cholestanoyl-CoA + NAD+ -> 3alpha,7alpha-dihydroxy-24-oxo-5beta-cholestanoyl coa + H+ + NADH in the peroxisome. MAR01708 (EC 4.2.1.107), encoded by ACAA1 and EHHADH and HSD17B4. PMID 8902629. KEGG R04810; MetaNetX MNXR124228.
- 3alpha,7alpha-dihydroxy-24-oxo-5beta-cholestanoyl coa + CoA -> chenodeoxycholoyl-CoA + propanoyl-CoA in the peroxisome. MAR01710 (EC 2.3.1.176, 2.3.1.154), encoded by ACAA1 or SCP2 or MYO5B. PMID 1703300, 10706581. KEGG R04811; MetaNetX MNXR109135.
- chenodeoxycholoyl-CoA + taurine -> CoA + taurochenodeoxycholate in the peroxisome. MAR01720 (EC 2.3.1.65), encoded by BAAT. PMID 12810727, 6884990. KEGG R08745; MetaNetX MNXR96207. Closed in the default model.
- chenodeoxycholoyl-CoA + glycine -> CoA + glycochenodeoxycholate in the peroxisome. Bile Acid Coenzyme A: Amino Acid N-Acyltransferase (EC 2.3.1.65), encoded by BAAT. MetaNetX MNXR96205. Closed in the default model.
- (24R,25R)3alpha,7alpha,24-trihydroxy-5beta-cholestanoyl-CoA + 2 H+ + 2 NADPH + O2 -> 3alpha,7alpha-dihydroxy-5beta-cholest-24-enoyl-CoA + 3 H2O + 2 NADP+ in the peroxisome. Hydroxysteroid (17-Beta) Dehydrogenase 4, encoded by HSD17B4. MetaNetX MNXR100718.
- 3alpha,7alpha-dihydroxy-5beta-cholest-24-enoyl-CoA + FADH2 + 0.5 O2 -> (24R,25R)3alpha,7alpha,24-trihydroxy-5beta-cholestanoyl-CoA + FAD in the peroxisome. Acyl-Coenzyme A Oxidase 2, Branched Chain (EC 1.3.3.6), encoded by ACOX2. PMID 11181649. MetaNetX MNXR95389. Closed in the default model.
- 7 3alpha,7alpha-dihydroxy-5beta-cholest-24-enoyl-CoA + 3 CO2 + 8 CoA + 2 H2O -> 8 propanoyl-CoA + 7 Chenodeoxyglycocholoyl Coenzyme A in the peroxisome. Peroxisomal Thiolase 2 (EC 2.7.7.4), encoded by SCP2. PMID 1703300. MetaNetX MNXR104295.
- glycine + Chenodeoxyglycocholoyl Coenzyme A -> CoA + glycochenodeoxycholate in the peroxisome. Bile Acid Coenzyme A: Amino Acid N-Acyltransferase (EC 2.3.1.65), encoded by BAAT. MetaNetX MNXR96204.
- 25(R)DHCA-CoA + 0.5 O2 -> 3alpha,7alpha-dihydroxy-5beta-cholest-24-enoyl-CoA + H2O in the peroxisome. Alpha-Methylacyl Coenzyme A Racemase (Reductase) (EC 5.1.99.4), encoded by AMACR. MetaNetX MNXR95798.
- 25(R)DHCA-CoA + CoA + O2 -> chenodeoxycholoyl-CoA + H2O + propanoyl-CoA in the peroxisome. Propionyl Coenzyme A C2-Trimethyltridecanoyltransferase (EC 2.3.1.154), encoded by SCP2. PMID 10706581. MetaNetX MNXR103560.
- AMP + chenodeoxycholoyl-CoA + PPi -> ATP + chenodiol + CoA in the endoplasmic reticulum. MAR01727 (EC 6.2.1.7), encoded by SLC27A5 or SLC27A2. PMID 10749848, 10884298, 15026425, 438652, 6173037. KEGG R08743; MetaNetX MNXR103559, MNXR105363. Closed in the default model.
- cholesterol + H+ + NADPH + O2 -> 24-hydroxycholesterol + H2O + NADP+ in the cytosol. MAR01735 (EC 1.14.13.98), encoded by CYP46A1. PMID 14640697, 10377398. KEGG R07207; MetaNetX MNXR124223.
- 24-hydroxycholesterol + H+ + NADPH + O2 -> cholest-5-ene-3beta,7alpha,24(S)-triol + H2O + NADP+ in the cytosol. MAR01737 (EC 1.14.13.99), encoded by CYP39A1. PMID 10748047. MetaNetX MNXR124735. Closed in the default model.
- cholest-5-ene-3beta,7alpha,24(S)-triol + NAD+ -> 4-cholesten-7alpha,24(S)-diol-3-one + H+ + NADH in the cytosol. MAR01738 (EC 1.1.1.181), encoded by HSD3B7. PMID 12679481, 11067870. MetaNetX MNXR124761. Closed in the default model.
- 4-cholesten-7alpha,24(S)-diol-3-one + H+ + NADPH + O2 -> 4-cholesten-7alpha,12alpha,24(S)-triol-3-one + H2O + NADP+ in the cytosol. MAR01739 (EC 1.14.13.95), encoded by CYP8B1. PMID 10051404. MetaNetX MNXR124751. Closed in the default model.
- 4-cholesten-7alpha,12alpha,24(S)-triol-3-one + H+ + NADPH -> 5beta-cholestan-7alpha,12alpha,24(S)-triol-3-one + NADP+ in the cytosol. MAR01740 (EC 1.3.1.3), encoded by AKR1D1. PMID 7508385. MetaNetX MNXR124230. Closed in the default model.
- 5beta-cholestan-7alpha,12alpha,24(S)-triol-3-one + H+ + NADPH -> 5beta-cholestan-3alpha,7alpha,12alpha,24(S)-tetrol + NADP+ in the cytosol. MAR01742 (EC 1.1.1.50), encoded by AKR1C4. PMID 11158055. MetaNetX MNXR124232. Closed in the default model.
- 4-cholesten-7alpha,24(S)-diol-3-one + H+ + NADPH -> 5beta-cholestan-7alpha,24(S)-diol-3-one + NADP+ in the cytosol. MAR01741 (EC 1.3.1.3), encoded by AKR1D1. PMID 7508385. MetaNetX MNXR124229. Closed in the default model.
- 5beta-cholestan-7alpha,24(S)-diol-3-one + H+ + NADPH -> 5beta-cholestan-3alpha,7alpha,24(S)-triol + NADP+ in the cytosol. MAR01743 (EC 1.1.1.50), encoded by AKR1C4. PMID 11158055. MetaNetX MNXR124231. Closed in the default model.
- 5beta-cholestan-3alpha,7alpha,12alpha,24(S)-tetrol + H+ + NADPH + O2 -> 5beta-cholestan-3alpha,7alpha,12alpha,24(S),27-pentol + H2O + NADP+ in the mitochondria. MAR01746 (EC 1.14.13.15), encoded by CYP27A1. PMID 1708392, 2019602, 9660774. MetaNetX MNXR124760. Closed in the default model.
- 5beta-cholestan-3alpha,7alpha,12alpha,24(S),27-pentol + H+ + NADPH + O2 -> 3alpha,7alpha,12alpha,24(S)-tetrahydroxy-5beta-cholestan-27-al + 2 H2O + NADP+ in the mitochondria. MAR01748 (EC 1.14.13.15), encoded by CYP27A1. PMID 1708392, 9660774. MetaNetX MNXR124759. Closed in the default model.
- 3alpha,7alpha,12alpha,24(S)-tetrahydroxy-5beta-cholestan-27-al + NADPH + O2 -> H2O + NADP+ + tetraHCA in the mitochondria. MAR01750 (EC 1.14.13.15), encoded by CYP27A1. PMID 1708392, 9660774. MetaNetX MNXR124753. Closed in the default model.
- 5beta-cholestan-3alpha,7alpha,24(S)-triol + H+ + NADPH + O2 -> 5beta-cholestan-3alpha,7alpha,24(S),27-tetrol + H2O + NADP+ in the mitochondria. MAR01747 (EC 1.14.13.15), encoded by CYP27A1. PMID 1708392, 2019602, 9660774. MetaNetX MNXR124762. Closed in the default model.
- 5beta-cholestan-3alpha,7alpha,24(S),27-tetrol + H+ + NADPH + O2 -> 3alpha,7alpha,24(S)-trihydroxy-5beta-cholestan-27-al + 2 H2O + NADP+ in the mitochondria. MAR01749 (EC 1.14.13.15), encoded by CYP27A1. PMID 1708392, 9660774. MetaNetX MNXR124754. Closed in the default model.
- 3alpha,7alpha,24(S)-trihydroxy-5beta-cholestan-27-al + NADPH + O2 -> 3,7,24THCA + H2O + NADP+ in the mitochondria. MAR01751 (EC 1.14.13.15), encoded by CYP27A1. PMID 1708392, 9660774. MetaNetX MNXR124757. Closed in the default model.
- ATP + CoA + tetraHCA -> 25(R)TetraHCA-CoA + AMP + PPi in the cytosol. MAR01754 (EC 6.2.1.7), encoded by SLC27A5 or SLC27A2. PMID 10479480, 10749848, 11980911. MetaNetX MNXR124755. Closed in the default model.
- 3,7,24THCA + ATP + CoA -> 3,7,24THCA-CoA + AMP + PPi in the cytosol. MAR01756 (EC 6.2.1.7), encoded by SLC27A5 or SLC27A2. PMID 10479480, 10749848, 11980911. MetaNetX MNXR124752. Closed in the default model.
- 25(R)TetraHCA-CoA -> (24R,25R)3alpha,7alpha,12alpha,24-tetrahydroxy-5beta-cholestanoyl-CoA in the peroxisome. MAR01760 (EC 5.1.99.4), encoded by AMACR. PMID 7649182, 11060344, 10655068. MetaNetX MNXR124758. Closed in the default model.
- 3,7,24THCA-CoA -> (24R,25R)3alpha,7alpha,24-trihydroxy-5beta-cholestanoyl-CoA in the peroxisome. MAR01761 (EC 5.1.99.4), encoded by AMACR. PMID 7649182, 11060344, 10655068. MetaNetX MNXR124756. Closed in the default model.
- cholesterol + H+ + NADPH + O2 -> 27-hydroxycholesterol + H2O + NADP+ in the mitochondria. MAR01762 (EC 1.14.13.15), encoded by CYP27A1. PMID 1708392. KEGG R01452; MetaNetX MNXR121070. Closed in the default model.
- 27-hydroxycholesterol + H+ + NADPH + O2 -> cholest-5-ene-3beta,7alpha,27-triol + H2O + NADP+ in the cytosol. MAR01765 (EC 1.14.13.100), encoded by CYP7B1. PMID 10588945. KEGG R07372; MetaNetX MNXR124727. Closed in the default model.
- cholest-5-ene-3beta,7alpha,27-triol + NAD+ -> 4-cholesten-7alpha,27-diol-3-one + H+ + NADH in the cytosol. MAR01766 (EC 1.1.1.181), encoded by HSD3B7. PMID 12679481, 11067870. MetaNetX MNXR124763. Closed in the default model.
- 4-cholesten-7alpha,27-diol-3-one + H+ + NADPH + O2 -> 4-cholesten-7alpha,12alpha,27-triol-3-one + H2O + NADP+ in the cytosol. MAR01767 (EC 1.14.13.95), encoded by CYP8B1. PMID 10051404. MetaNetX MNXR124764. Closed in the default model.
- 4-cholesten-7alpha,12alpha,27-triol-3-one + H+ + NADPH -> 5beta-cholestan-7alpha,12alpha,27-triol-3-one + NADP+ in the cytosol. MAR01768 (EC 1.3.1.3), encoded by AKR1D1. PMID 7508385. MetaNetX MNXR124234. Closed in the default model.
- 5beta-cholestan-7alpha,12alpha,27-triol-3-one + H+ + NADPH -> 5beta-cholestane-3alpha,7alpha,12alpha,26-tetrol + NADP+ in the cytosol. MAR01770 (EC 1.1.1.50), encoded by AKR1C4. PMID 11158055. MetaNetX MNXR124233. Closed in the default model.
- 4-cholesten-7alpha,27-diol-3-one + H+ + NADPH -> 5beta-cholestan-7alpha,27-diol-3-one + NADP+ in the cytosol. MAR01769 (EC 1.3.1.3), encoded by AKR1D1. PMID 7508385. MetaNetX MNXR124235. Closed in the default model.
- 5beta-cholestan-7alpha,27-diol-3-one + H+ + NADPH -> 5beta-cholestane-3alpha,7alpha,26-triol + NADP+ in the cytosol. MAR01771 (EC 1.1.1.50), encoded by AKR1C4. PMID 11158055. MetaNetX MNXR124236. Closed in the default model.
- cholesterol + H+ + NADPH + O2 -> 25-hydroxycholesterol + H2O + NADP+ in the endoplasmic reticulum. MAR01776 (EC 1.14.99.38), encoded by CH25H. PMID 9852097. Rhea 46133, 46132; MetaNetX MNXR96660.
- 25-hydroxycholesterol + H+ + NADPH + O2 -> cholest-5-ene-3beta,7alpha,25-triol + H2O + NADP+ in the endoplasmic reticulum. MAR01777 (EC 1.14.13.100), encoded by CYP7B1. PMID 10588945. KEGG R07209; MetaNetX MNXR124732. Closed in the default model.
- 25-hydroxycholesterol + NADP+ -> 7alpha-hydroxycholest-4-en-3-one + H+ + NADPH in the endoplasmic reticulum. Cholest-5-Ene-3Beta, 7Alpha-Diol:NAD+ 3-Oxidoreductase Bile Acid Biosynthesis (EC 1.1.1.181), encoded by HSD3B7. PMID 12679481. MetaNetX MNXR105366. Closed in the default model.
- cholesterol + H+ + NADPH + O2 -> 20-hydroxycholesterol + H2O + NADP+ in the endoplasmic reticulum. MAR01781 (EC 1.14.99.38), encoded by CH25H. PMID 9852097. MetaNetX MNXR96660. Closed in the default model.
- 20-hydroxycholesterol + NAD+ -> 7alpha-hydroxycholest-4-en-3-one + H+ + NADH in the endoplasmic reticulum. MAR01783 (EC 1.1.1.145, 5.3.3.1), encoded by HSD3B1 or HSD3B2. PMID 11067870, 11454857, 10599696, 1401999. MetaNetX MNXR100731. Closed in the default model.
- cholesterol + H+ + NADPH + O2 -> 26-hydroxycholesterol + H2O + NADP+ in the mitochondria. MAR01784 (EC 1.14.99.38), encoded by CH25H. PMID 9852097. Rhea 43837, 43836; KEGG R08505; MetaNetX MNXR96660. Closed in the default model.
- 26-hydroxycholesterol + NAD+ -> H+ + NADH + 7alpha-hydroxycholest-4-en-3-one in the mitochondria. RE2814M (EC 3.5.1.14), no gene assigned. MetaNetX MNXR103726. Closed in the default model.
- cholesterol + H+ + NADPH + O2 -> 26-hydroxycholesterol + H2O + NADP+ in the endoplasmic reticulum. MAR01785 (EC 1.14.99.38), encoded by CH25H. PMID 9852097. Rhea 43837, 43836; KEGG R08505; MetaNetX MNXR96660. Closed in the default model.
- 26-hydroxycholesterol + NAD+ -> 7alpha-hydroxycholest-4-en-3-one + H+ + NADH in the endoplasmic reticulum. MAR01787, no gene assigned. MetaNetX MNXR103726. Closed in the default model.
- 26-hydroxycholesterol + H+ + NADPH + O2 -> H2O + NADP+ + cholest-5-ene-3beta,7alpha,27-triol in the endoplasmic reticulum. Oxysterol 7Alpha-Hydroxylase, encoded by CYP7B1. MetaNetX MNXR102296. Closed in the default model.
- cholesterol + H+ + NADPH + O2 -> 26-hydroxycholesterol + H2O + NADP+ in the cytosol. MAR01786 (EC 1.14.99.38), encoded by CH25H. PMID 9852097. Rhea 43837, 43836; KEGG R08505; MetaNetX MNXR96660.
- 26-hydroxycholesterol + H+ + NADPH + O2 -> cholest-5-ene-3beta,7alpha,27-triol + H2O + NADP+ in the cytosol. MAR01797 (EC 1.14.13.-), encoded by CYP2E1 or CYP27A1. PMID 11181760, 11067870, 11454857. KEGG R07372; MetaNetX MNXR102296. Closed in the default model.
- 5beta-cholestan-3alpha,7alpha,12alpha-triol + H+ + NADPH + O2 -> 5beta-cholestane-3alpha,7alpha,12alpha,27-tetraol + H2O + NADP+ in the mitochondria. MAR01802 (EC 1.14.13.-), encoded by CYP2E1 or CYP27A1. PMID 9660774, 9660774, 9210654. KEGG R04807. Closed in the default model.
- 5beta-cholestan-3alpha,7alpha,12alpha-triol + H+ + NADPH + O2 -> 5beta-cholestane-3alpha,7alpha,12alpha,25-tetrol + H2O + NADP+ in the endoplasmic reticulum. MAR01810 (EC 1.14.13.67), encoded by CYP3A4. PMID 11454857, 9931427, 10706592. MetaNetX MNXR103541. Closed in the default model.
- 5beta-cholestane-3alpha,7alpha,12alpha,25-tetrol + H+ + NADPH + O2 -> 5beta-cholestane-3alpha,7alpha,12alpha,24s,25-pentol + H2O + NADP+ in the endoplasmic reticulum. MAR01811 (EC 1.14.13.15), encoded by CYP27A1. PMID 11454857. MetaNetX MNXR103543. Closed in the default model.
- 3alpha,7alpha,12alpha,25-tetrahydroxy-5beta-cholestane-24-one + H+ + NADPH -> 5beta-cholestane-3alpha,7alpha,12alpha,24s,25-pentol + NADP+ in the endoplasmic reticulum. MAR01813 (EC 1.1.1.-), encoded by HSD17B14 or HSD3B7 or DHRS2 or HTATIP2 or RDH10 or MDH1B or RDH12 or CBR4 or CTBP1 or RDH13 or BDH2 or HSD11B1L or SDR9C7 or SDR16C5 or HSD11B2 or SDR42E2 or SDR42E1 or WWOX or AKR1C1 or ADH5 or AKR1B10 or HSD17B11 or AKR1C4 or HSD17B8 or AKR1B15 or RDH14. PMID 9931427, 10706592. MetaNetX MNXR103706. Closed in the default model.
- cholate + H2O + NADP+ -> 3alpha,12alpha-dihydroxy-5beta-cholanate + H+ + NADPH + O2 in the endoplasmic reticulum. MAR01831 (EC 1.14.13.17), encoded by CYP7A1. PMID 12393855, 11344576. Closed in the default model.
- 3alpha,12alpha-dihydroxy-5beta-cholanate + ATP + CoA -> AMP + deoxycholoyl-CoA + PPi in the endoplasmic reticulum. MAR01833 (EC 6.2.1.7), encoded by SLC27A5 or SLC27A2. PMID 6639941. MetaNetX MNXR103707. Closed in the default model.
- 3alpha,12alpha-dihydroxy-5beta-cholanate + UDP-glucuronate -> UDP + Deoxycholic acid-24glucuronide, CDA-24G in the endoplasmic reticulum. UDP-Glucuronosyltransferase (UGT) ER (deoxycholic acid) (EC 2.4.1.17), encoded by UGT2B7 or UGT2A1. PMID 23756265, 21995321. Closed in the default model.
- 3alpha,12alpha-dihydroxy-5beta-cholanate + UDP-glucuronate -> UDP + Deoxycholic acid-3glucuronide, CDA-3G in the endoplasmic reticulum. UDP-Glucuronosyltransferase (UGT) ER (deoxycholic acid) (EC 2.4.1.17), encoded by UGT2B7 or UGT2A1. PMID 23756265, 21995321. Closed in the default model.
- H+ + lithocholate + NADPH + O2 -> 3alpha,12alpha-dihydroxy-5beta-cholanate + H2O + NADP+ in the endoplasmic reticulum. MAR01840 (EC 1.14.13.95), encoded by CYP8B1. PMID 11980911. MetaNetX MNXR103708. Closed in the default model.
- AMP + H+ + PPi + taurolithocholate -> ATP + lithocholate + taurine in the peroxisome. MAR01842 (EC 6.2.1.-, 2.3.1.65), encoded by BAAT. PMID 11980911, 11980911. Closed in the default model.
- glycolithocholate + PAPS -> H+ + PAP + sulfoglycolithocholate in the cytosol. MAR01846 (EC 2.8.2.14), encoded by SULT2A1.
- cysteine + O2 -> 3-sulfinoalanine + 2 H+ in the cytosol. MAR03908 (EC 1.13.11.20), encoded by CDO1. PMID 7524679. Rhea 20442, 20441; KEGG R00893; MetaNetX MNXR96993.
- 3-sulfinoalanine + 2 H+ -> CO2 + hypotaurine in the cytosol. MAR03910 (EC 4.1.1.15, 4.1.1.29), encoded by GAD1 or GAD2 or CSAD. PMID 1516767, 6128735, 6956856. KEGG R02466; MetaNetX MNXR107527, MNXR94978. Closed in the default model.
- 2 3-sulfinoalanine + 2 H+ + O2 -> 2 L-cysteate in the cytosol. MAR08063, no gene assigned. MetaNetX MNXR94979. Closed in the default model.
- H+ + L-cysteate -> CO2 + taurine in the cytosol. MAR08065 (EC 4.1.1.15, 4.1.1.29), encoded by GAD1 or GAD2 or CSAD. Rhea 25222, 25221; KEGG R01682; MetaNetX MNXR101032. Closed in the default model.
- cysteamine + O2 -> H+ + hypotaurine in the cytosol. MAR04679 (EC 1.13.11.19), encoded by ADO. PMID 17153586, 17581819, 3657558. Rhea 14410, 14409; KEGG R02467; MetaNetX MNXR107528, MNXR96988. Closed in the default model.
- 2 3-sulfinoalanine + 2 H+ + O2 -> 2 L-cysteate in the mitochondria. MAR08064, no gene assigned. Closed in the default model.
- cholesterol + H+ + NADPH + O2 -> H2O + NADP+ + 24-hydroxycholesterol in the endoplasmic reticulum. Cytochrome P450, Family 46, Subfamily A, Polypeptide 1, encoded by CYP46A1. MetaNetX MNXR102288. Closed in the default model.
- H+ + NADPH + O2 + 24-hydroxycholesterol -> H2O + NADP+ + cholest-5-ene-3beta,7alpha,24(S)-triol in the endoplasmic reticulum. Oxysterol 7-Alpha-Hydroxylase (EC 1.14.13.15), encoded by CYP39A1. MetaNetX MNXR102283. Closed in the default model.
- NAD+ + 20-hydroxycholesterol -> H+ + NADH + 7alpha-hydroxycholest-4-en-3-one in the mitochondria. Steroid Delta-Isomerase (EC 5.3.3.1), encoded by HSD3B1 or HSD3B2. PMID 10599696, 11067870, 11454857, 1401999. MetaNetX MNXR103539. Closed in the default model.
- 5beta-cholestane-3alpha,7alpha-diol + 2 NADP+ -> 2 H+ + 2 NADPH + 7alpha-hydroxycholest-4-en-3-one in the mitochondria. 3Alpha-Hydroxysteroid 3-Dehydrogenase (Si-Specific) (EC 1.1.1.50), no gene assigned. PMID 11454857. MetaNetX MNXR103545. Closed in the default model.
- H+ + NADPH + O2 + Chenodeoxycholate -> 2 H2O + NADP+ + 7-Ketolithocholate in the cytosol. Formation of 7-Ketolithocholate, no gene assigned. PMID 11344576, 6631218.
- H+ + NADPH + 7-Ketolithocholate -> NADP+ + ursodeoxycholate in the cytosol. Formation of Ursodeoxycholate, no gene assigned. PMID 11344576, 6631218.
- ATP + CoA + ursodeoxycholate -> AMP + PPi + Ursodeoxycholyl Coenzyme A in the cytosol. Formation of Ursodeoxycholyl Coa, no gene assigned. PMID 11344576, 6631218. Closed in the default model.
- PAPS + ursodeoxycholate -> H+ + PAP + Ursodeoxycholic acid 3-sulfate in the cytosol. Ursodeoxycholic acid sulfotransferase (EC 2.8.2.14), encoded by SULT2A1. PMID 16949895, 19131563, 25210150.
- ATP + CoA + ursodeoxycholate -> AMP + PPi + ursodeoxycholoyl-CoA in the cytosol. MAR10128, no gene assigned.
- H2O + ursodeoxycholoyl-CoA -> CoA + H+ + ursodeoxycholate in the cytosol. MAR10129, no gene assigned. Closed in the default model.
- H+ + NADPH + O2 + Chenodeoxycholate -> 2 H2O + NADP+ + 3-Dehydrochenodeoxychollyc acid; 7oxo-3alpha-hydroxy-5beta-cholan-24-oic acid in the cytosol. 3-dehydro-chenodehydroxycholic acid formation (EC 1.14.13.97), encoded by CYP3A4. PMID 15708356, 17263554. Closed in the default model.
- cholate + UDP-glucuronate -> UDP + Cholic acid-24glucuronide, CA-24G in the endoplasmic reticulum. UDP-Glucuronosyltransferase (UGT) (cholic acid) (EC 2.4.1.17), encoded by UGT2A1. PMID 10529008, 8244999, 21995321, 23756265. Closed in the default model.
- UDP-glucuronate + Chenodeoxycholate -> UDP + Chenodeoxycholic acid-24glucuronide, CDCA-24G in the cytosol. UDP-Glucuronosyltransferase (UGT) cytosolic (chenodeoxycholic acid) (EC 2.4.1.17), encoded by UGT2A3 or UGT2A1 or UGT1A3. PMID 17058234, 23756265, 25210150. Closed in the default model.
- UDP-glucuronate + Chenodeoxycholate -> UDP + Chenodeoxycholic acid-24glucuronide, CDCA-24G in the endoplasmic reticulum. UDP-Glucuronosyltransferase (UGT) (chenodeoxycholic acid) (EC 2.4.1.17), encoded by UGT2A3 or UGT2A1 or UGT1A3. PMID 17058234, 23756265, 25210150. Closed in the default model.
- UDP-glucuronate + Chenodeoxycholate -> UDP + Chenodeoxycholic acid-3glucuronide, CDCA-3G in the cytosol. UDP-Glucuronosyltransferase (UGT) cytosolic (chenodeoxycholic acid) (EC 2.4.1.17), encoded by UGT2A3 or UGT2B7 or UGT2A1. PMID 17058234, 23756265, 25210150, 16749861, 10529008. Closed in the default model.
- UDP-glucuronate + Chenodeoxycholate -> UDP + Chenodeoxycholic acid-3glucuronide, CDCA-3G in the endoplasmic reticulum. UDP-Glucuronosyltransferase (UGT) ER (chenodeoxycholic acid) (EC 2.4.1.17), encoded by UGT2A3 or UGT2B7 or UGT2A1. PMID 17058234, 23756265, 25210150, 16749861, 10529008. Closed in the default model.
- H+ + NADPH + O2 + Chenodeoxycholate -> H2O + NADP+ + Hyocholic acid; gamma-Muricholate in the cytosol. Chenodeoxycholic acid 6alpha-hydroxylase (EC 1.14.13.97), encoded by CYP3A4. PMID 10216279, 17263554. Closed in the default model.
- UDP-glucuronate + Hyocholic acid; gamma-Muricholate -> UDP + Hyocholic acid-24glucuronide, HCA-24G in the cytosol. UDP-Glucuronosyltransferase (UGT) cytosolic (hyocholic acid) (EC 2.4.1.17), encoded by UGT2A3 or UGT2B7 or UGT2A1. PMID 10529008, 8244999, 21995321, 23756265. Closed in the default model.
- UDP-glucuronate + Hyocholic acid; gamma-Muricholate -> UDP + Hyocholic acid-6glucuronide, HCA-6G in the cytosol. UDP-Glucuronosyltransferase (UGT) cytosolic (hyocholic acid) (EC 2.4.1.17), encoded by UGT2B4 or UGT2B7. PMID 10529008, 8244999, 23756265. Closed in the default model.
- UDP-glucuronate + Hyocholic acid; gamma-Muricholate -> UDP + Hyocholic acid-24glucuronide, HCA-24G in the endoplasmic reticulum. UDP-Glucuronosyltransferase (UGT) (hyocholic acid) (EC 2.4.1.17), encoded by UGT2A3 or UGT2B7 or UGT2A1. PMID 10529008, 8244999, 21995321, 23756265. Closed in the default model.
- UDP-glucuronate + Hyocholic acid; gamma-Muricholate -> UDP + Hyocholic acid-6glucuronide, HCA-6G in the endoplasmic reticulum. UDP-Glucuronosyltransferase (UGT) ER (hyocholic acid) (EC 2.4.1.17), encoded by UGT2B4 or UGT2B7. PMID 10529008, 8244999, 23756265. Closed in the default model.
- UDP-glucuronate + hyodeoxycholate -> H+ + UDP + Hyodeoxycholic acid-24glucuronide, HDCA-24G in the endoplasmic reticulum. UDP-Glucuronosyltransferase (UGT) (hyodeoxycholic acid) (EC 2.4.1.17), encoded by UGT2A3 or UGT2A1 or UGT1A3. PMID 10529008, 8244999, 21995321, 23756265. Closed in the default model.
- UDP-glucuronate + hyodeoxycholate -> H+ + UDP + Hyodeoxycholic acid-6glucuronide, HDCA-6G in the endoplasmic reticulum. UDP-Glucuronosyltransferase (UGT) ER (hyodeoxycholic acid) (EC 2.4.1.17), encoded by UGT2A3 or UGT2B4 or UGT2B7 or UGT2A1. PMID 10529008, 8244999, 23756265. Closed in the default model.
- lithocholate + UDP-glucuronate -> UDP + Lithocholic acid-24glucuronide, CDCA-24G in the endoplasmic reticulum. UDP-Glucuronosyltransferase (UGT) ER (lithocholic acid) (EC 2.4.1.17), encoded by UGT2A3 or UGT2B7 or UGT2A1 or UGT1A3. PMID 17058234, 23756265, 25210150. Closed in the default model.
- lithocholate + UDP-glucuronate -> UDP + Lithocholic acid-3glucuronide, CDCA-3G in the endoplasmic reticulum. UDP-Glucuronosyltransferase (UGT) ER (lithocholic acid) (EC 2.4.1.17), encoded by UGT2A3 or UGT2B7 or UGT2A1. PMID 17058234, 23756265, 25210150, 16749861, 10529008, 21995321. Closed in the default model.
- PAPS + taurodeoxycholate -> H+ + PAP + Taurodeoxycholic acid 3-sulfate in the cytosol. Taurodeoxycholic acid sulfotransferase (EC 2.8.2.14), encoded by SULT2A1. PMID 16949895, 19131563, 25210150. Closed in the default model.
- ATP + CoA + alpha-muricholic acid -> AMP + PPi + alpha-muricholoyl-CoA in the cytosol. MAR10080, no gene assigned. PMID 17404808, 19498215. Closed in the default model.
- H2O + alpha-muricholoyl-CoA -> CoA + H+ + alpha-muricholic acid in the cytosol. MAR10092, no gene assigned. PMID 12810727, 6884990. Closed in the default model.
- ATP + CoA + beta-muricholic acid -> AMP + PPi + beta-muricholoyl-CoA in the cytosol. MAR10094 (EC 6.2.1.7), no gene assigned. PMID 12810727, 6884990. Closed in the default model.
- H2O + beta-muricholoyl-CoA -> CoA + H+ + beta-muricholic acid in the cytosol. MAR10095, no gene assigned. PMID 12810727, 6884990. Closed in the default model.
- ATP + CoA + omega-muricholic acid -> AMP + PPi + omega-muricholoyl-CoA in the cytosol. MAR10097 (EC 6.2.1.7), no gene assigned. PMID 12810727, 6884990. Closed in the default model.
- H2O + omega-muricholoyl-CoA -> CoA + H+ + omega-muricholic acid in the cytosol. MAR10098, no gene assigned. PMID 12810727, 6884990. Closed in the default model.
- ATP + CoA + hyocholic acid -> AMP + PPi + hyocholoyl-CoA in the cytosol. MAR10105 (EC 6.2.1.7), no gene assigned. PMID 12810727, 6884990. Closed in the default model.
- H2O + hyocholoyl-CoA -> CoA + H+ + hyocholic acid in the cytosol. MAR10106, no gene assigned. PMID 12810727, 6884990. Closed in the default model.
- ATP + CoA + dehydrocholic acid -> AMP + PPi + dehydrocholoyl-CoA in the cytosol. MAR10111 (EC 6.2.1.7), no gene assigned. PMID 12810727, 6884990. Closed in the default model.
- H2O + dehydrocholoyl-CoA -> CoA + H+ + dehydrocholic acid in the cytosol. MAR10112, no gene assigned. PMID 12810727, 6884990. Closed in the default model.